One subsystem of Lactobacillus casei strain N87 (Tjmoutinho/Lactobacillus), a genome-scale metabolic model of Lacticaseibacillus casei: 3 reactions and 4 genes.
The model file names no subsystems; reactions are grouped by the subsystem or pathway that their identifiers have in BiGG, VMH, KEGG or MetaCyc, so a group may be only a fragment of its pathway.

1. (R)-Acetoin racemase, EC 5.1.2.4
   ACTN <=> (S)-Acetoin  (cytosol)
   Genes: 1582__SBML_DOT.SBML_DOT__peg_._1584 or 1582__SBML_DOT.SBML_DOT__peg_._2904

2. rxn02527, EC 1.1.1.-
   NADH + H+ + Butanal <=> NAD + n-Butanol  (cytosol)
   Genes: 1582__SBML_DOT.SBML_DOT__peg_._139

3. Acetoacetate:CoA ligase (AMP-forming), EC 6.2.1.16
   ATP + CoA + Acetoacetate => PPi + AMP + H+ + Acetoacetyl-CoA  (cytosol)
   Genes: 1582__SBML_DOT.SBML_DOT__peg_._1825

Genes: 1582__SBML_DOT.SBML_DOT__peg_._1584, 1582__SBML_DOT.SBML_DOT__peg_._2904, 1582__SBML_DOT.SBML_DOT__peg_._139, 1582__SBML_DOT.SBML_DOT__peg_._1825

Subsystem: Butanoate metabolism